L-valine degradation III (oxidative Stickland reaction) in an organism or community that the file does not name
Subsystem of L_lactis_310 (DriesClose/Validation-PaRMMoSaHN), a genome-scale metabolic model of an organism or community that the file does not name. It holds 3 reactions and 1 gene.

1. L-Leucine:2-oxoglutarate aminotransferase (rxn00806_c0), EC 2.6.1.42
   2-Oxoglutarate + L-Leucine <-> L-Glutamate + 4MOP  (cytosol)
   Genes: MAHDIM_07335

2. L-Valine:2-oxoglutarate aminotransferase (rxn00903_c0), EC 2.6.1.42
   2-Oxoglutarate + L-Valine <-> L-Glutamate + 3-Methyl-2-oxobutanoate  (cytosol)
   Genes: MAHDIM_07335

3. L-Isoleucine:2-oxoglutarate aminotransferase (rxn01575_c0), EC 2.6.1.42
   2-Oxoglutarate + L-Isoleucine <-> L-Glutamate + 3MOP  (cytosol)
   Genes: MAHDIM_07335